One subsystem of model (SysBioChalmers/EnzymeConstrained_humanModels), a genome-scale metabolic model of Homo sapiens: 38 reactions and 11 genes.

reaction | equation | compartment | EC | gene rule | PMID
Medium-Chain Acyl Coenzyme A Dehydrogenase | FAD + heneicosanoyl-CoA -> (2E)-heneicosenoyl-CoA + FADH2 | mitochondria | 1.3.8.7, 1.3.8.8, 1.3.8.9, 1.3.99.- | ACADVL or ACADM or ACAD9 | -
Enoyl Coenzyme A Hydratase | (2E)-heneicosenoyl-CoA + H2O -> 3-hydroxyheneicosanoyl-CoA | mitochondria | 4.2.1.17 | HADHA and EHHADH and ECHS1 | -
3-Hydroxyacyl Coenzyme A Dehydrogenase | 3-hydroxyheneicosanoyl-CoA + NAD+ -> 3-oxoheneicosanoyl-CoA + H+ + NADH | mitochondria | 1.1.1.35, 1.1.1.211 | HSD17B10 and HADHA and HADH | -
Acetyl Coenzyme A C-Acyltransferase | 3-oxoheneicosanoyl-CoA + CoA -> acetyl-CoA + nonadecanoyl-CoA | mitochondria | 2.3.1.16, 1.1.1.211 | HADHA and HADHB and ACAA2 | -
Medium-Chain Acyl Coenzyme A Dehydrogenase | FAD + nonadecanoyl-CoA -> (2E)-nonadecenoyl-CoA + FADH2 | mitochondria | 1.3.8.7, 1.3.8.8, 1.3.8.9, 1.3.99.- | ACADVL or ACADM or ACAD9 | -
Enoyl Coenzyme A Hydratase | (2E)-nonadecenoyl-CoA + H2O -> 3-hydroxynonadecanoyl-CoA | mitochondria | 4.2.1.17 | HADHA and EHHADH and ECHS1 | -
3-Hydroxyacyl Coenzyme A Dehydrogenase | 3-hydroxynonadecanoyl-CoA + NAD+ -> 3-oxononadecanoyl-CoA + H+ + NADH | mitochondria | 1.1.1.35, 1.1.1.211 | HSD17B10 and HADHA and HADH | -
Acetyl Coenzyme A C-Acyltransferase | 3-oxononadecanoyl-CoA + CoA -> acetyl-CoA + heptadecanoyl-CoA | mitochondria | 2.3.1.16, 1.1.1.211 | HADHA and HADHB and ACAA2 | -
Medium-Chain Acyl Coenzyme A Dehydrogenase | FAD + heptadecanoyl-CoA -> (2E)-heptadecenoyl-CoA + FADH2 | mitochondria | 1.3.8.7, 1.3.8.8, 1.3.8.9, 1.3.99.- | ACADVL or ACADM or ACAD9 | -
Enoyl Coenzyme A Hydratase | (2E)-heptadecenoyl-CoA + H2O -> 3-hydroxyheptadecanoyl-CoA | mitochondria | 4.2.1.17 | HADHA and EHHADH and ECHS1 | -
3-Hydroxyacyl Coenzyme A Dehydrogenase | 3-hydroxyheptadecanoyl-CoA + NAD+ -> 3-oxoheptadecanoyl-CoA + H+ + NADH | mitochondria | 1.1.1.35, 1.1.1.211 | HSD17B10 and HADHA and HADH | -
Acetyl Coenzyme A C-Acyltransferase | 3-oxoheptadecanoyl-CoA + CoA -> acetyl-CoA + pentadecanoyl-CoA | mitochondria | 2.3.1.16, 1.1.1.211 | HADHA and HADHB and ACAA2 | -
Medium-Chain Acyl Coenzyme A Dehydrogenase | FAD + pentadecanoyl-CoA -> (2E)-pentadecenoyl-CoA + FADH2 | mitochondria | 1.3.8.7, 1.3.8.8, 1.3.8.9, 1.3.99.- | ACADVL or ACADM or ACAD9 | -
Enoyl Coenzyme A Hydratase | (2E)-pentadecenoyl-CoA + H2O -> 3-hydroxypentadecanoyl-CoA | mitochondria | 4.2.1.17 | HADHA and EHHADH and ECHS1 | -
3-Hydroxyacyl Coenzyme A Dehydrogenase | 3-hydroxypentadecanoyl-CoA + NAD+ -> 3-oxopentadecanoyl-CoA + H+ + NADH | mitochondria | 1.1.1.35, 1.1.1.211 | HSD17B10 and HADHA and HADH | -
Acetyl Coenzyme A C-Acyltransferase | 3-oxopentadecanoyl-CoA + CoA -> acetyl-CoA + tridecanoyl-CoA | mitochondria | 2.3.1.16, 1.1.1.211 | HADHA and HADHB and ACAA2 | -
Medium-Chain Acyl Coenzyme A Dehydrogenase | FAD + tridecanoyl-CoA -> (2E)-tridecenoyl-CoA + FADH2 | mitochondria | 1.3.8.7, 1.3.8.8, 1.3.8.9, 1.3.99.- | ACADVL or ACADM or ACAD9 | -
Enoyl Coenzyme A Hydratase | (2E)-tridecenoyl-CoA + H2O -> 3-hydroxytridecanoyl-CoA | mitochondria | 4.2.1.17 | HADHA and EHHADH and ECHS1 | -
3-Hydroxyacyl Coenzyme A Dehydrogenase | 3-hydroxytridecanoyl-CoA + NAD+ -> 3-oxotridecanoyl-CoA + H+ + NADH | mitochondria | 1.1.1.35, 1.1.1.211 | HSD17B10 and HADHA and HADH | -
Acetyl Coenzyme A C-Acyltransferase | 3-oxotridecanoyl-CoA + CoA -> acetyl-CoA + undecanoyl-CoA | mitochondria | 2.3.1.16, 1.1.1.211 | HADHA and HADHB and ACAA2 | -
Medium-Chain Acyl Coenzyme A Dehydrogenase | FAD + undecanoyl-CoA -> (2E)-undecenoyl-CoA + FADH2 | mitochondria | 1.3.8.7, 1.3.99.- | ACADM or ACAD9 | -
Enoyl Coenzyme A Hydratase | (2E)-undecenoyl-CoA + H2O -> 3-hydroxyundecanoyl-CoA | mitochondria | 4.2.1.17 | HADHA and EHHADH and ECHS1 | -
3-Hydroxyacyl Coenzyme A Dehydrogenase | 3-hydroxyundecanoyl-CoA + NAD+ -> 3-oxoundecanoyl-CoA + H+ + NADH | mitochondria | 1.1.1.35, 1.1.1.211 | HSD17B10 and HADHA and HADH | -
Acetyl Coenzyme A C-Acyltransferase | 3-oxoundecanoyl-CoA + CoA -> acetyl-CoA + nonanoyl-CoA | mitochondria | 2.3.1.16, 1.1.1.211 | HADHA and HADHB and ACAA2 | -
Medium-Chain Acyl Coenzyme A Dehydrogenase | FAD + nonanoyl-CoA -> (2E)-nonenoyl-CoA + FADH2 | mitochondria | 1.3.8.7, 1.3.99.- | ACADM or ACAD9 | -
Enoyl Coenzyme A Hydratase | (2E)-nonenoyl-CoA + H2O -> 3-hydroxynonanoyl-CoA | mitochondria | 4.2.1.17 | HADHA and EHHADH and ECHS1 | -
3-Hydroxyacyl Coenzyme A Dehydrogenase | 3-hydroxynonanoyl-CoA + NAD+ -> 3-oxononanoyl-CoA + H+ + NADH | mitochondria | 1.1.1.35, 1.1.1.211 | HSD17B10 and HADHA and HADH | -
Acetyl Coenzyme A C-Acyltransferase | 3-oxononanoyl-CoA + CoA -> acetyl-CoA + heptanoyl-CoA | mitochondria | 2.3.1.16, 1.1.1.211 | HADHA and HADHB and ACAA2 | -
Medium-Chain Acyl Coenzyme A Dehydrogenase | FAD + heptanoyl-CoA -> (2E)-heptenoyl-CoA + FADH2 | mitochondria | 1.3.8.7, 1.3.99.- | ACADM or ACAD9 | -
Enoyl Coenzyme A Hydratase | (2E)-heptenoyl-CoA + H2O -> 3-hydroxyheptanoyl-CoA | mitochondria | 4.2.1.17 | HADHA and EHHADH and ECHS1 | -
3-Hydroxyacyl Coenzyme A Dehydrogenase | 3-hydroxyheptanoyl-CoA + NAD+ -> 3-oxoheptanoyl-CoA + H+ + NADH | mitochondria | 1.1.1.35, 1.1.1.211 | HSD17B10 and HADHA and HADH | -
Acetyl Coenzyme A C-Acyltransferase | 3-oxoheptanoyl-CoA + CoA -> acetyl-CoA + pentanoyl-CoA | mitochondria | 2.3.1.16, 1.1.1.211 | HADHA and HADHB and ACAA2 | -
2-Methyl-Branched-Chain-Enoyl Coenzyme A Reductase | FAD + pentanoyl-CoA -> (2E)-pentenoyl-CoA + FADH2 | mitochondria | 1.3.8.5 | ACADSB | -
Enoyl Coenzyme A Hydratase | (2E)-pentenoyl-CoA + H2O -> 3-hydroxypentanoyl-CoA | mitochondria | 4.2.1.17 | HADHA and EHHADH and ECHS1 | -
3-Hydroxyacyl Coenzyme A Dehydrogenase | 3-hydroxypentanoyl-CoA + NAD+ -> 3-oxopentanoyl-CoA + H+ + NADH | mitochondria | 1.1.1.35, 1.1.1.211 | HSD17B10 and HADHA and HADH | -
Acetyl Coenzyme A C-Acyltransferase | 3-oxopentanoyl-CoA + CoA -> acetyl-CoA + propanoyl-CoA | mitochondria | 2.3.1.16, 1.1.1.211 | HADHA and HADHB and ACAA2 | -
HMR 3396 | (10Z)-heptadecenoyl-CoA + 7 CoA + 6 FAD + 7 H2O + 7 NAD+ -> 7 acetyl-CoA + 6 FADH2 + 7 H+ + 7 NADH + propanoyl-CoA | mitochondria | - | - | -
HMR 3397 | 9-heptadecenoyl-CoA + 7 CoA + 6 FAD + 7 H2O + 7 NAD+ -> 7 acetyl-CoA + 6 FADH2 + 7 H+ + 7 NADH + propanoyl-CoA | mitochondria | - | - | -

Genes: ACADVL, ACADM, ACAD9, HADHA, EHHADH, ECHS1, HSD17B10, HADH, HADHB, ACAA2, ACADSB

Subsystem: Beta oxidation of odd-chain fatty acids (mitochondrial)